One subsystem of Model Exported from COBRA Toolbox (emilpaulitz/PCM), a genome-scale metabolic model of an organism or community that the file does not name: 7 reactions and 1 gene.

1. D-mannose-6-phosphate aldose-ketose-isomerase, EC 5.3.1.8
   2 H+, proton + D-Mannose 6-phosphate + 0.447731 prot_standard → D-Fructose 6-phosphate  (chloroplast)
   Note: Evidence and GPR from Uniprot or BRENDA

2. D-mannose-6-phosphate aldose-ketose-isomerase (reversible), EC 5.3.1.8
   D-Fructose 6-phosphate + 0.447731 prot_standard → 2 H+, proton + D-Mannose 6-phosphate  (chloroplast)
   Note: Evidence and GPR from Uniprot or BRENDA

3. GTP:alpha-D-mannose-1-phosphate guanylyltransferase, EC 2.7.7.13
   H+, proton + D-Mannose 1-phosphate + Guanosine triphosphate + 0.447731 prot_standard → Diphosphate, Pyrophosphate + GDP-mannose  (chloroplast)
   Note: Imported from aragem model, gpr from Uniprot

4. D-mannose 6-phosphate 1,6-phosphomutase, EC 5.4.2.8
   2 H+, proton + D-Mannose 6-phosphate + 0.447731 prot_standard → D-Mannose 1-phosphate  (chloroplast)
   Note: Evidence and GPR from Uniprot or BRENDA

5. D-mannose 6-phosphate 1,6-phosphomutase (reversible), EC 5.4.2.8
   D-Mannose 1-phosphate + 0.447731 prot_standard → 2 H+, proton + D-Mannose 6-phosphate  (chloroplast)
   Note: Evidence and GPR from Uniprot or BRENDA

6. alpha-D-Glucose 6-phosphate ketol-isomerase (reversible), EC 5.3.1.9
   D-Fructose 6-phosphate + 0.0239154 prot_G01081 → alpha-D-Glucose 6-phosphate  (chloroplast)
   Genes: ATShahdara_4G31530

7. alpha-D-Glucose 6-phosphate ketol-isomerase, EC 5.3.1.9
   alpha-D-Glucose 6-phosphate + 0.00466817 prot_G01081 → D-Fructose 6-phosphate  (chloroplast)
   Genes: ATShahdara_4G31530

Subsystem: MetaCyc:GDP-mannose biosynthesis